One subsystem of filtered-Reactions.tbl (DriesClose/Validation-PaRMMoSaHN), a genome-scale metabolic model of an organism or community that the file does not name: 45 reactions and 9 genes.

- 2-Oxoglutarate + L-Leucine <-> L-Glutamate + 4MOP in the cytosol. L-Leucine:2-oxoglutarate aminotransferase (EC 2.6.1.42), encoded by EABAIN_06920.
- 2-Oxoglutarate + L-Valine <-> L-Glutamate + 3-Methyl-2-oxobutanoate in the cytosol. L-Valine:2-oxoglutarate aminotransferase (EC 2.6.1.42), encoded by EABAIN_06920.
- 2-Oxoglutarate + L-Isoleucine <-> L-Glutamate + 3MOP in the cytosol. L-Isoleucine:2-oxoglutarate aminotransferase (EC 2.6.1.42), encoded by EABAIN_06920.
- NAD + CoA + 3MOP -> CO2 + NADH + 2-Methylbutyryl-CoA in the cytosol. (S)-3-methyl-2-oxopentanoate:NAD+ 2-oxidoreductase (CoA-methylbutanoylating) (EC 1.2.1.25), encoded by EABAIN_00235 and EABAIN_00240.
- NAD + CoA + 3-Methyl-2-oxobutanoate -> CO2 + NADH + Isobutyryl-CoA in the cytosol. 3-methyl-2-oxobutanoate:NAD+ oxidoreductase (CoA-mehtylpropanoylating) (EC 1.2.1.25), encoded by EABAIN_00235 and EABAIN_00240.
- NAD + CoA + 4MOP -> CO2 + NADH + Isovaleryl-CoA in the cytosol. 4-methyl-2-oxopentanoate:NAD+ oxidoreductase (CoA-mehtylpropanoylating) (EC 1.2.1.25), encoded by EABAIN_00235 and EABAIN_00240.
- H+ + NADH + (2E)-Dodecenoyl-[acp] -> NAD + Dodecanoyl-ACP in the cytosol. Dodecanoyl-[acyl-carrier protein]:malonyl-CoA C-acyltransferase(decarboxylating, oxoacyl- and enoyl-reducing) (EC 1.3.1.9), encoded by EABAIN_02770 or EABAIN_03965.
- H+ + Dodecanoyl-ACP + Malonyl-acyl-carrierprotein- -> CO2 + 3-oxotetradecanoyl-acp + ACP in the cytosol. dodecanoyl-[acyl-carrier-protein]:malonyl-[acyl-carrier-protein] C-acyltransferase (decarboxylating) (EC 2.3.1.180), encoded by EABAIN_03965 or EABAIN_04180 or EABAIN_04200.
- (R)-3-Hydroxybutanoyl-[acyl-carrier protein] -> H2O + But-2-enoyl-[acyl-carrier protein] in the cytosol. (3R)-3-Hydroxybutanoyl-[acyl-carrier-protein] hydro-lyase (EC 4.2.1.59, 4.2.1.58, 4.2.1.60, 4.2.1.61), encoded by EABAIN_02765 or EABAIN_04210.
- H+ + NADH + But-2-enoyl-[acyl-carrier protein] -> NAD + Butyryl-ACP in the cytosol. Butyryl-[acyl-carrier protein]:malonyl-CoA C-acyltransferase(decarboxylating, oxoacyl- and enoyl-reducing) (EC 1.3.1.9), encoded by EABAIN_02770 or EABAIN_03965.
- H+ + Butyryl-ACP + Malonyl-acyl-carrierprotein- -> CO2 + 3-Oxohexanoyl-[acp] + ACP in the cytosol. butyryl-[acyl-carrier protein]:malonyl-[acyl-carrier-protein] C-acyltransferase (decarboxylating) (EC 2.3.1.180), encoded by EABAIN_03965 or EABAIN_04180 or EABAIN_04200.
- (R)-3-Hydroxyacyl-[acyl-carrier protein] <-> H2O + But-2-enoyl-[acyl-carrier protein] in the cytosol. 3-hydroxyacyl-[acyl-carrier-protein] dehydratase (n-C4:0) (EC 4.2.1.59, 4.2.1.58, 4.2.1.60, 4.2.1.61), encoded by EABAIN_02765 or EABAIN_04210.
- D-3-Hydroxyhexanoyl-[acp] <-> H2O + (2E)-Hexenoyl-[acp] in the cytosol. (3R)-3-Hydroxybutanoyl-[acyl-carrier-protein] hydro-lyase (EC 4.2.1.59, 4.2.1.58, 4.2.1.60, 4.2.1.61), encoded by EABAIN_02765 or EABAIN_03965 or EABAIN_04210.
- H+ + NADH + (2E)-Hexenoyl-[acp] -> NAD + Hexanoyl-ACP in the cytosol. Hexanoyl-[acyl-carrier protein]:malonyl-CoA C-acyltransferase(decarboxylating, oxoacyl- and enoyl-reducing) (EC 1.3.1.9), encoded by EABAIN_02770 or EABAIN_03965.
- H+ + Hexanoyl-ACP + Malonyl-acyl-carrierprotein- -> CO2 + 3-oxooctanoyl-acp + ACP in the cytosol. hexanoyl-[acyl-carrier protein]:malonyl-[acyl-carrier-protein] C-acyltransferase (decarboxylating) (EC 2.3.1.180), encoded by EABAIN_03965 or EABAIN_04180 or EABAIN_04200.
- H+ + NADPH + (2E)-Hexenoyl-[acp] -> NADP + Hexanoyl-ACP in the cytosol. Hexanoyl-[acyl-carrier protein]:oxoacyl- and enoyl-reducing and thioester-hydrolysing) (EC 1.3.1.10, 1.3.1.104, 1.3.1.39), encoded by EABAIN_02770 or EABAIN_03965.
- R-3-hydroxypalmitoyl-acyl-carrierprotein- <-> H2O + (2E)-Hexadecenoyl-[acp] in the cytosol. (3R)-3-Hydroxypalmitoyl-[acyl-carrier-protein] hydro-lyase (EC 4.2.1.59, 4.2.1.58, 4.2.1.60, 4.2.1.61), encoded by EABAIN_02765 or EABAIN_03965 or EABAIN_04210.
- H+ + NADH + (2E)-Hexadecenoyl-[acp] -> NAD + hexadecanoyl-acp in the cytosol. Hexadecanoyl-[acyl-carrier protein]:malonyl-CoA C-acyltransferase(decarboxylating, oxoacyl- and enoyl-reducing) (EC 1.3.1.9), encoded by EABAIN_02770 or EABAIN_03965.
- H+ + NADH + (2E)-Hexadecenoyl-[acp] -> NAD + Palmitoyl-ACP in the cytosol. trans hexadecenoyl-[acp] reductase (EC 1.3.1.9), encoded by EABAIN_02770.
- H+ + NADPH + (2E)-Hexadecenoyl-[acp] <-> NADP + Palmitoyl-ACP in the cytosol. trans hexadecenoyl-[acp] reductase (NADPH, B-specific) (EC 1.3.1.10, 1.3.1.104, 1.3.1.39), encoded by EABAIN_02770.
- (R)-3-Hydroxydecanoyl-[acyl-carrier protein] <-> H2O + (2E)-Decenoyl-[acp] in the cytosol. (3R)-3-Hydroxybutanoyl-[acyl-carrier-protein] hydro-lyase (EC 4.2.1.59, 4.2.1.58, 4.2.1.60, 4.2.1.61), encoded by EABAIN_02765 or EABAIN_03965 or EABAIN_04210.
- H+ + NADH + (2E)-Decenoyl-[acp] -> NAD + Decanoyl-ACP in the cytosol. Decanoyl-[acyl-carrier protein]:malonyl-CoA C-acyltransferase(decarboxylating, oxoacyl- and enoyl-reducing) (EC 1.3.1.9), encoded by EABAIN_02770 or EABAIN_03965.
- H+ + Decanoyl-ACP + Malonyl-acyl-carrierprotein- -> CO2 + 3-oxododecanoyl-acp + ACP in the cytosol. Decanoyl-[acyl-carrier protein]:malonyl-[acyl-carrier-protein] C-acyltransferase (decarboxylating) (EC 2.3.1.180), encoded by EABAIN_03965 or EABAIN_04180 or EABAIN_04200.
- (R)-3-Hydroxyoctanoyl-[acyl-carrier protein] -> H2O + (2E)-Octenoyl-[acp] in the cytosol. (3R)-3-Hydroxybutanoyl-[acyl-carrier-protein] hydro-lyase (EC 4.2.1.59, 4.2.1.58, 4.2.1.60, 4.2.1.61), encoded by EABAIN_02765 or EABAIN_03965 or EABAIN_04210.
- H+ + NADH + (2E)-Octenoyl-[acp] -> NAD + Octanoyl-ACP in the cytosol. Octanoyl-[acyl-carrier protein]:malonyl-CoA C-acyltransferase(decarboxylating, oxoacyl- and enoyl-reducing) (EC 1.3.1.9), encoded by EABAIN_02770 or EABAIN_03965.
- H+ + Octanoyl-ACP + Malonyl-acyl-carrierprotein- -> CO2 + 3-oxodecanoyl-acp + ACP in the cytosol. Octanoyl-[acyl-carrier protein]:malonyl-[acyl-carrier-protein] C-acyltransferase (decarboxylating) (EC 2.3.1.180), encoded by EABAIN_03965 or EABAIN_04180 or EABAIN_04200.
- H+ + NADPH + (2E)-Octenoyl-[acp] -> NADP + Octanoyl-ACP in the cytosol. Octanoyl-[acyl-carrier protein]:malonyl-CoA C-acyltransferase(decarboxylating, oxoacyl- and enoyl-reducing and thioester-hydrolysing) (EC 1.3.1.10, 1.3.1.104, 1.3.1.39), encoded by EABAIN_02770 or EABAIN_03965.
- HMA <-> H2O + (2E)-Tetradecenoyl-[acp] in the cytosol. (3R)-3-Hydroxypalmitoyl-[acyl-carrier-protein] hydro-lyase (EC 4.2.1.59, 4.2.1.58, 4.2.1.60, 4.2.1.61), encoded by EABAIN_02765 or EABAIN_03965 or EABAIN_04210.
- H+ + NADH + (2E)-Tetradecenoyl-[acp] -> NAD + Myristoyl-ACP in the cytosol. Tetradecanoyl-[acyl-carrier protein]:malonyl-CoA C-acyltransferase(decarboxylating, oxoacyl- and enoyl-reducing) (EC 1.3.1.9), encoded by EABAIN_02770 or EABAIN_03965.
- H+ + Myristoyl-ACP + Malonyl-acyl-carrierprotein- -> CO2 + 3-oxohexadecanoyl-acp + ACP in the cytosol. Tetradecanoyl-[acyl-carrier protein]:malonyl-[acyl-carrier-protein] C-acyltransferase (decarboxylating) (EC 2.3.1.180), encoded by EABAIN_03965 or EABAIN_04180 or EABAIN_04200.
- H+ + Malonyl-acyl-carrierprotein- + Acetyl-ACP -> CO2 + Acetoacetyl-ACP + ACP in the cytosol. Acyl-[acyl-carrier-protein]:malonyl-[acyl-carrier-protein] C-acyltransferase (decarboxylating) (EC 2.3.1.180), encoded by EABAIN_03965 or EABAIN_04180 or EABAIN_04200.
- H+ + NADPH + (2E)-Dodecenoyl-[acp] -> NADP + Dodecanoyl-ACP in the cytosol. Dodecanoyl-[acyl-carrier protein]: malonyl-CoA C-acyltransferase(decarboxylating, oxoacyl- and enoyl-reducing and thioester-hydrolysing) (EC 1.3.1.10, 1.3.1.104, 1.3.1.39), encoded by EABAIN_02770 or EABAIN_03965.
- H+ + NADH + trans-2,3-Dehydroacyl-[acyl-carrier protein] -> NAD + Acyl-[acyl-carrier protein] in the cytosol. acyl-[acyl-carrier-protein]:NAD+ oxidoreductase (EC 1.3.1.9), encoded by EABAIN_02770.
- H+ + NADPH + trans-2,3-Dehydroacyl-[acyl-carrier protein] -> NADP + Acyl-[acyl-carrier protein] in the cytosol. Acyl-[acyl-carrier protein]:NADP+ oxidoreductase (A-specific) (EC 1.3.1.10, 1.3.1.104, 1.3.1.39), encoded by EABAIN_02770.
- R-3-hydroxypalmitoyl-acyl-carrierprotein- <-> H2O + 2-Hexadecenoyl-[acyl-carrier protein] in the cytosol. (3R)-3-Hydroxypalmitoyl-[acyl-carrier protein] hydro-lyase (EC 4.2.1.59, 4.2.1.58, 4.2.1.60, 4.2.1.61), encoded by EABAIN_02765 or EABAIN_04210.
- H+ + NADH + (2E)-Octadecenoyl-[acp] -> NAD + Stearoyl-[acyl-carrier protein] in the cytosol. rxn07579 (EC 1.3.1.9), encoded by EABAIN_02770.
- (R)-3-hydroxy-cis-dodec-5-enoyl-[acyl-carrier protein] -> H2O + trans-3-cis-5-dodecenoyl-[acyl-carrier protein] in the cytosol. 3-hydroxyacyl-[acyl-carrier-protein] dehydratase (n-C12:1) (EC 4.2.1.59, 4.2.1.58, 4.2.1.60, 4.2.1.61), encoded by EABAIN_02765 or EABAIN_04210.
- H+ + NADH + trans-3-cis-5-dodecenoyl-[acyl-carrier protein] <-> NAD + cis-dodec-5-enoyl-[acyl-carrier protein] in the cytosol. enoyl-[acyl-carrier-protein] reductase (NADH) (n-C12:1) (EC 1.3.1.9), encoded by EABAIN_02770.
- (R)-3-hydroxy-cis-myristol-7-eoyl-[acyl-carrier protein] -> H2O + trans-3-cis-7-myristoleoyl-[acyl-carrier protein] in the cytosol. 3-hydroxyacyl-[acyl-carrier-protein] dehydratase (n-C14:1) (EC 4.2.1.59, 4.2.1.58, 4.2.1.60, 4.2.1.61), encoded by EABAIN_02765 or EABAIN_04210.
- H+ + NADH + trans-3-cis-7-myristoleoyl-[acyl-carrier protein] <-> NAD + Tetradecenoyl-ACP in the cytosol. enoyl-[acyl-carrier-protein] reductase (NADH) (n-C14:1) (EC 1.3.1.9), encoded by EABAIN_02770.
- (R)-3-hydroxy-cis-palm-9-eoyl-[acyl-carrier protein] -> H2O + trans-3-cis-9-palmitoleoyl-[acyl-carrier protein] in the cytosol. 3-hydroxyacyl-[acyl-carrier-protein] dehydratase (n-C16:1) (EC 4.2.1.59, 4.2.1.58, 4.2.1.60, 4.2.1.61), encoded by EABAIN_02765 or EABAIN_04210.
- H+ + NADH + trans-3-cis-9-palmitoleoyl-[acyl-carrier protein] <-> NAD + Hexadecenoyl-ACP in the cytosol. enoyl-[acyl-carrier-protein] reductase (NADH) (n-C16:1) (EC 1.3.1.9), encoded by EABAIN_02770.
- R-3-Hydroxyoctadecanoyl-acyl-carrierprotein- -> H2O + trans-octadec-2-enoyl-[acyl-carrier protein] in the cytosol. 3-hydroxyacyl-[acyl-carrier-protein] dehydratase (n-C18:0) (EC 4.2.1.59, 4.2.1.58, 4.2.1.60, 4.2.1.61), encoded by EABAIN_02765 or EABAIN_04210.
- (R)-3-hydroxy-cis-vacc-11-enoyl-[acyl-carrier protein] -> H2O + trans-3-cis-11-vacceoyl-[acyl-carrier protein] in the cytosol. 3-hydroxyacyl-[acyl-carrier-protein] dehydratase (n-C18:1) (EC 4.2.1.59, 4.2.1.58, 4.2.1.60, 4.2.1.61), encoded by EABAIN_02765 or EABAIN_04210.
- H+ + NADH + trans-3-cis-11-vacceoyl-[acyl-carrier protein] <-> NAD + Octadecenoyl-ACP in the cytosol. enoyl-[acyl-carrier-protein] reductase (NADH) (n-C18:1) (EC 1.3.1.9), encoded by EABAIN_02770.

Genes: EABAIN_06920, EABAIN_00235, EABAIN_00240, EABAIN_02770, EABAIN_03965, EABAIN_02765, EABAIN_04210, EABAIN_04180, EABAIN_04200

Subsystem: anteiso-branched-chain fatty acid biosynthesis